Tyrosine metabolism in Escherichia coli 199900 1
Subsystem of AGORA2 Escherichia coli 199900 1, a genome-scale metabolic model of Escherichia coli 199900 1, version 2.01. It holds 20 reactions and 30 genes.

1. 3, 4-Dihydroxyphenylethyleneglycol:NAD+ Oxidoreductase, EC 1.1.1.1
   3,4-Dihydroxymandelaldehyde + H+ + NADH <=> 3,4-Dihydroxyphenylethyleneglycol + NAD+  (cytosol)
   Genes: EC1999001_RS04460 or EC1999001_RS14255 or EC1999001_RS15290 or WP_032197787.1 or EC1999001_RS19940 or EC1999001_RS00900

2. 3-Hydroxyphenylacetate,NADH:oxygen oxidoreductase (3-hydroxylating), EC 1.14.13.3
   3-Hydroxyphenylacetate + H+ + NADH + O2 => (3,4-dihydroxyphenyl)acetate + H2O + NAD+  (cytosol)
   Genes: EC1999001_RS00340

3. 3,4-dihydroxyphenylacetate 2,3-dioxygenase, EC 1.13.11.15
   (3,4-dihydroxyphenyl)acetate + O2 => 5-Carboxymethyl-2-hydroxymuconate semialdehyde + H+  (cytosol)
   Genes: (EC1999001_RS00310 or WP_000516990.1) or (WP_000516990.1 or EC1999001_RS00310)

4. 4 carboxy 2 hydroxymuconate 6 semialdehyde dehydrogenase, EC 1.1.1.312
   5-Carboxymethyl-2-hydroxymuconate semialdehyde + H2O + NAD+ => 5-Carboxymethyl-2-hydroxymuconate + 2 H+ + NADH  (cytosol)
   Genes: EC1999001_RS00305 or WP_001739868.1

5. 5 carboxymethyl 2 hydroxymuconate delta isomerase, EC 5.3.3.10
   5-Carboxymethyl-2-hydroxymuconate <=> 5-Carboxy-2-oxohept-3-enedioate  (cytosol)
   Genes: EC1999001_RS00315

6. 5 carboxy 2 oxohept 3 enedioate decarboxylation, EC 4.1.1.68
   5-Carboxy-2-oxohept-3-enedioate + H+ => 2-Hydroxyhepta-2-4-dienedioate + CO2  (cytosol)
   Genes: EC1999001_RS00300

7. 2-hydroxyhepta-2,4-diene-1,7-dioate isomerase, EC 4.1.1.68
   2-Hydroxyhepta-2-4-dienedioate <=> 2-Oxohept-3-ene-1,7-dioate  (cytosol)
   Genes: EC1999001_RS00300 or WP_000679077.1

8. 2-oxo-hept-3-ene-1,7-dioate hydratase, EC 4.2.1.-
   2-Oxohept-3-ene-1,7-dioate + H2O => 2,4-Dihydroxyhept-2-enedioate  (cytosol)
   Genes: EC1999001_RS00320 or WP_001462041.1

9. 2,4-dihydroxyhept-2-ene-1,7-dioic acid aldolase, EC 4.1.2.52
   2,4-Dihydroxyhept-2-enedioate => Pyruvate + Succinic semialdehyde  (cytosol)
   Genes: WP_000431698.1 or EC1999001_RS00325

10. Arogenate dehydrogenase (NAD+), EC 1.3.1.43
   L-Arogenate + NAD+ <=> CO2 + NADH + L-tyrosine  (cytosol)
   Genes: 1116130.3.2962_10_23.peg

11. 2-iminoacetate synthase
   S-Adenosyl-L-methionine + NADPH + L-tyrosine <=> 5-Deoxyadenosine + H+ + Iminoglycine + L-methionine + NADP+ + p-Cresol  (cytosol)
   Genes: 1116130.3.4513.peg

12. Tyrosine Transaminase, EC 2.6.1.1, 2.6.1.5, 2.6.1.57, 2.6.1.9
   2-Oxoglutarate + L-tyrosine <=> 3-(4-hydroxyphenyl)pyruvate + L-glutamate  (cytosol)
   Genes: 1116130.3.1410_21.peg or 1116130.3.2506_20.peg or 1116130.3.4598_16.peg or 1116130.3.4947_21.peg

13. 4-Hydroxyphenylpyruvate:Oxygen Oxidoreductase, EC 1.13.11.27
   3-(4-hydroxyphenyl)pyruvate + O2 => CO2 + homogentisate  (cytosol)
   Genes: EC1999001_RS01220 or EC1999001_RS01220

14. 4-Hydroxyphenylpyruvate:oxygen oxidoreductase (decarboxylating)
   2 3-(4-hydroxyphenyl)pyruvate + O2 => 2 4-hydroxyphenylacetate + 2 CO2  (cytosol)
   Genes: WP_001739249.1

15. 4-hydroxyphenylacetate,nadh[c]:oxygen oxidoreductase (3-hydroxylating), EC 1.14.13.3
   4-hydroxyphenylacetate + H+ + NADH + O2 => (3,4-dihydroxyphenyl)acetate + H2O + NAD+  (cytosol)
   Genes: EC1999001_RS00340

16. 3-Maleylpyruvate cis-trans-isomerase
   Maleylpyruvate <=> 3-Fumarylpyruvate  (cytosol)
   Genes: WP_000861334.1

17. prephenate dehydrogenase, EC 1.3.1.12
   NAD+ + Prephenate => 3-(4-hydroxyphenyl)pyruvate + CO2 + NADH  (cytosol)
   Genes: 1116130.3.2962_10_23.peg

18. PrephenateNADP+ oxidoreductase(decarboxylating), EC 1.3.1.13
   NADP+ + Prephenate => 3-(4-hydroxyphenyl)pyruvate + CO2 + NADPH  (cytosol)
   Genes: EC1999001_RS09540

19. ATP:[protein]-L-tyrosine O-phosphotransferase (receptor-type)
   ATP + H+ + Protein tyrosine <=> Protein Tyrosine Phosphate + ADP  (cytosol)
   Genes: WP_071589049.1

20. Tyramine:Oxygen Oxidoreductase (Deaminating) (Flavin-Containing) (Cytosol), EC 1.4.3.21, 1.4.3.4, 1.4.9.2, 1.4.99.4
   H2O + O2 + Tyramine => (4-hydroxyphenyl)acetaldehyde + Hydrogen peroxide + Ammonium  (cytosol)
   Genes: EC1999001_RS14680